Exchange and demand reactions in Parahaemophilus parainfluenzae
Subsystem of 729.347 (emmamglass/PATHGENN), a genome-scale metabolic model of Parahaemophilus parainfluenzae. It holds 51 reactions.

Boundary reactions, extracellular, both ways: L-Histidine; L-Leucine; Co2+; Nicotinamide; Citrulline; Adenosine; Folate; Riboflavin; L-Phenylalanine; L-Tryptophan; PAN; Mn2+; L-Valine; Deoxycytidine; L-Proline; Mg; Phosphate; Fe2+; Oxaloacetate; K+; BIOT; D-Fructose; Pyridoxol; Thiamin; L-Glutamate; Citrate; Ca2+; Thyminose; Cl-; Na+; L-Methionine; Guanosine; L-Alanine; Tetrathionate; H+; Sulfite; H2O; methymenaquinol 7; L-Arginine; L-Asparagine; L-Aspartate; L-Cysteine; L-Glutamine; Glycine; L-Isoleucine; L-Lysine; L-Serine; L-Threonine; L-Tyrosine; D-Glucose.
Boundary reactions, cytosol, leaves the system: Biomass.